One subsystem of EMBL GEMs Actinomyces graevenitzii C83, a genome-scale metabolic model of Actinomyces graevenitzii C83: 15 reactions and 8 genes.
The model file names no subsystems; reactions are grouped by the subsystem or pathway that their identifiers have in BiGG, VMH, KEGG or MetaCyc, so a group may be only a fragment of its pathway.

1. Acetolactate synthase, EC 2.2.1.6
   H+ + 2 Pyruvate → (S)-2-Acetolactate + CO2  (cytosol)
   Genes: WP_005984794.1 and WP_050807411.1

2. Ketol-acid reductoisomerase (2,3-dihydroxy-3-methylbutanoate), EC 1.1.1.86
   (R)-2,3-Dihydroxy-3-methylbutanoate + NADP+ ⇌ (S)-2-Acetolactate + H+ + NADPH  (cytosol)
   Genes: WP_005984796.1

3. Dihydroxy-acid dehydratase (2,3-dihydroxy-3-methylbutanoate), EC 4.2.1.9
   (R)-2,3-Dihydroxy-3-methylbutanoate → 3-Methyl-2-oxobutanoate + H2O  (cytosol)
   Genes: WP_005987750.1

4. 2-isopropylmalate synthase, EC 2.3.3.13
   3-Methyl-2-oxobutanoate + Acetyl-CoA + H2O → 3-Carboxy-3-hydroxy-4-methylpentanoate + CoA + H+  (cytosol)
   Genes: WP_005984826.1

5. 2-isopropylmalate hydratase, EC 4.2.1.33
   2-Isopropylmaleate + H2O ⇌ 3-Carboxy-3-hydroxy-4-methylpentanoate  (cytosol)

6. Valine transaminase, EC 2.6.1.6
   2-Oxoglutarate + L-Valine ⇌ 3-Methyl-2-oxobutanoate + L-Glutamate  (cytosol)
   Genes: WP_005984798.1

7. Isoleucine transaminase, EC 2.6.1.42
   2-Oxoglutarate + L-Isoleucine ⇌ (S)-3-Methyl-2-oxopentanoate + L-Glutamate  (cytosol)
   Genes: WP_005984798.1

8. Leucine transaminase, EC 2.6.1.67
   2-Oxoglutarate + L-Leucine ⇌ 4-Methyl-2-oxopentanoate + L-Glutamate  (cytosol)
   Genes: WP_005984798.1

9. 3-isopropylmalate dehydrogenase, EC 1.1.1.85
   3-Carboxy-2-hydroxy-4-methylpentanoate + NAD+ → 3-Carboxy-4-methyl-2-oxopentanoate + H+ + NADH  (cytosol)

10. 2-Oxo-4-methyl-3-carboxypentanoate decarboxylation, EC 1.1.1.85
   3-Carboxy-4-methyl-2-oxopentanoate + H+ → 4-Methyl-2-oxopentanoate + CO2  (cytosol)
   Genes: none (spontaneous)

11. 3-isopropylmalate dehydratase, EC 4.2.1.33
   3-Carboxy-2-hydroxy-4-methylpentanoate ⇌ 2-Isopropylmaleate + H2O  (cytosol)

12. L-threonine deaminase, EC 4.3.1.19
   L-Threonine → 2-Oxobutanoate + Ammonium  (cytosol)
   Genes: WP_005986870.1 or WP_005987751.1

13. 2-aceto-2-hydroxybutanoate synthase, EC 2.2.1.6
   2-Oxobutanoate + H+ + Pyruvate → (S)-2-Aceto-2-hydroxybutanoate + CO2  (cytosol)

14. Ketol-acid reductoisomerase (2-Acetolactate), EC 1.1.1.86
   (S)-2-Aceto-2-hydroxybutanoate + H+ + NADPH ⇌ (R)-2,3-Dihydroxy-3-methylpentanoate + NADP+  (cytosol)
   Genes: WP_005984796.1

15. Dihydroxy-acid dehydratase (2,3-dihydroxy-3-methylpentanoate), EC 4.2.1.9
   (R)-2,3-Dihydroxy-3-methylpentanoate → (S)-3-Methyl-2-oxopentanoate + H2O  (cytosol)
   Genes: WP_005987750.1

Subsystem: Valine, leucine, and isoleucine metabolism